2702.518 (emmamglass/bacterialvaginosis_interactions): Amino sugar and nucleotide sugar metabolism
Organism: Gardnerella vaginalis
13 reactions and 13 genes.
The model file names no subsystems; reactions are grouped by the subsystem or pathway that their identifiers have in BiGG, VMH, KEGG or MetaCyc, so a group may be only a fragment of its pathway.
The model names genes by KEGG entries, such as vig:BKP57_05100. These are probably homologs, not this organism's own genes.

1. chitobiose N-acetylglucosaminohydrolase (rxn15005_c), EC 3.2.1.52
   Chitobiose + H2O <-> 2 N-Acetyl-beta-D-glucosamine  (cytosol)
   Genes: vig:BKP57_05100 or air:NCTC12972_01135 or acel:acsn021_26320 or gdj:Gdia_1396

2. Udp-4-Deoxy-4-Formamido-L-Arabinose:Undecaprenyl-Phosphate 4-Deoxy-4-Formamido-L-Arabinosyltransferase (rxn07476_c), EC 2.4.2.-, 2.7.8.30
   UDP-L-Ara4FN + H+ + Undecaprenylphosphate <-> Undecaprenyl phosphate alpha-L-Ara4FN + UDP  (cytosol)
   Genes: pmai:CF386_10915

3. UDP-N-acetylmuramate:NADP+ oxidoreductase (rxn02285_c), EC 1.1.1.158, 1.3.1.98
   NADP + UDP-MurNAc <-> NADPH + H+ + UDP-N-acetylglucosamine enolpyruvate  (cytosol)
   Genes: gvh:HMPREF9231_0227

4. UDP-N-acetylmuramate:NADP+ oxidoreductase (rxn02284_c), EC 1.1.1.158, 1.3.1.98
   UDP-MurNAc + NAD <-> NADH + H+ + UDP-N-acetylglucosamine enolpyruvate  (cytosol)
   Genes: gvh:HMPREF9231_0227

5. Phosphoenolpyruvate:Udp-N-Acetyl-D-Glucosamine 1-Carboxyvinyl-Transferase (rxn00461_c), EC 2.5.1.7
   Phosphoenolpyruvate + UDP-N-acetylglucosamine -> UDP-N-acetylglucosamine enolpyruvate + Phosphate  (cytosol)
   Genes: gvh:HMPREF9231_1225

6. Phosphoglucosamine Mutase (rxn32450_c), EC 5.4.2.10
   D-Glucosamine phosphate <-> D-Glucosamine1-phosphate  (cytosol)
   Genes: gvg:HMPREF0421_20430

7. Glucosamine-1-Phosphate N-Acetyltransferase (rxn30020_c), EC 2.3.1.157
   Acetyl-CoA + D-Glucosamine1-phosphate -> CoA + H+ + N-Acetyl-D-glucosamine1-phosphate  (cytosol)
   Genes: gvh:HMPREF9231_0599

8. Udp-N-Acetylglucosamine Diphosphorylase (rxn30068_c), EC 2.7.7.23
   N-Acetyl-D-glucosamine1-phosphate + UTP <-> PPi + UDP-N-acetylglucosamine  (cytosol)
   Genes: gvh:HMPREF9231_0599

9. UDP-N-acetyl-D-glucosamine 2-epimerase (rxn00297_c), EC 5.1.3.14
   UDP-N-acetylglucosamine <-> UDP-N-acetyl-D-mannosamine  (cytosol)

10. N-Acetyl-D-glucosamine-6-phosphate amidohydrolase (rxn01484_c), EC 3.5.1.25
   N-Acetyl-D-glucosamine 6-phosphate + H2O <-> Acetate + D-Glucosamine phosphate  (cytosol)
   Genes: gvh:HMPREF9231_0061

11. Glucosamine-Phosphate N-Acetyltransferase (rxn33205_c), EC 2.3.1.4
   Acetyl-CoA + D-Glucosamine phosphate -> CoA + H+ + N-Acetyl-D-glucosamine 6-phosphate  (cytosol)
   Genes: taa:NMY3_00921

12. N-Acetyl-D-glucosamine 6-phosphate 2-epimerase (rxn01506_c), EC 5.1.3.9
   N-Acetyl-D-glucosamine 6-phosphate <-> N-Acetylmannosamine 6-phosphate  (cytosol)
   Genes: gvg:HMPREF0421_20175

13. D-Glucosamine-6-Phosphate Aminohydrolase (Ketol Isomerizing) (rxn15061_c), EC 3.5.99.6
   H2O + D-Glucosamine phosphate <-> NH3 + 6-O-phosphonato-beta-D-fructofuranose  (cytosol)
   Genes: gvh:HMPREF9231_0060